Andres (Talon-Jost/SynCom): succinate to cytochrome bd oxidase electron transfer
Organism: an organism or community that the file does not name
6 reactions and 3 genes.

1. fumarate reductase, EC 1.3.5.1
   Fumarate + Menaquinol 8 => Succinate + Menaquinone 8  (cytosol)
   Genes: gnl_DSMZ_unitig_0_quiver_consensus_1882516_1882881 or gnl_DSMZ_unitig_0_quiver_consensus_1882894_1884657 or gnl_DSMZ_unitig_0_quiver_consensus_1884676_1885365

2. fumarate reductase complex (i.e. FRD, involved in anaerobic respiration, repressed in aerobic respiration), EC 1.3.5.1
   Succinate + Ubiquinone-8 => Fumarate + Ubiquinol-8  (cytosol)
   Genes: gnl_DSMZ_unitig_0_quiver_consensus_1882516_1882881 or gnl_DSMZ_unitig_0_quiver_consensus_1882894_1884657 or gnl_DSMZ_unitig_0_quiver_consensus_1884676_1885365

3. fumarate reductase, EC 1.3.5.1
   Fumarate + 2-Demethylmenaquinol 8 => Succinate + 2-Demethylmenaquinone 8  (cytosol)
   Genes: gnl_DSMZ_unitig_0_quiver_consensus_1882516_1882881 or gnl_DSMZ_unitig_0_quiver_consensus_1882894_1884657 or gnl_DSMZ_unitig_0_quiver_consensus_1884676_1885365

4. Succinic dehydrogenase, EC 1.3.5.1
   Succinate + Ubiquinone-6 => Fumarate + Ubiquinol-6  (cytosol)
   Genes: gnl_DSMZ_unitig_0_quiver_consensus_1882516_1882881 or gnl_DSMZ_unitig_0_quiver_consensus_1882894_1884657 or gnl_DSMZ_unitig_0_quiver_consensus_1884676_1885365

5. succinate dehydrogenase (menaquinol 7:0 proton), EC 1.3.5.1
   Fumarate [cytosol] + mql7 [extracellular space] <=> Succinate [cytosol] + Menaquinone 7 [extracellular space]
   Genes: gnl_DSMZ_unitig_0_quiver_consensus_1882516_1882881 or gnl_DSMZ_unitig_0_quiver_consensus_1882894_1884657 or gnl_DSMZ_unitig_0_quiver_consensus_1884676_1885365

6. succinate dehydrogenase (methylmenaquinol 7: 0proton), EC 1.3.5.1
   Fumarate [cytosol] + methymenaquinol 7 [extracellular space] => Succinate [cytosol] + methylmenaquinone 7 [extracellular space]
   Genes: gnl_DSMZ_unitig_0_quiver_consensus_1882516_1882881 or gnl_DSMZ_unitig_0_quiver_consensus_1882894_1884657 or gnl_DSMZ_unitig_0_quiver_consensus_1884676_1885365

Genes: gnl_DSMZ_unitig_0_quiver_consensus_1882516_1882881, gnl_DSMZ_unitig_0_quiver_consensus_1882894_1884657, gnl_DSMZ_unitig_0_quiver_consensus_1884676_1885365